One subsystem of Path2Models BMID000000142708, a genome-scale metabolic model of Oligotropha carboxidovorans (strain ATCC 49405 / DSM 1227 / OM5): 2 reactions and 4 genes.
The model assigns no subsystems; reactions are grouped by the KEGG pathway of their KEGG reaction, so a group may be only a fragment of its pathway. Arrows are two-way because the pipeline did not curate directions.

1. L-tyrosine:2-oxoglutarate aminotransferase, EC 2.6.1.1, 2.6.1.5, 2.6.1.57, 2.6.1.9
   2-oxoglutarate + L-tyrosine zwitterion <=> 3-(4-hydroxyphenyl)pyruvate + L-glutamate  (intracellular)
   Genes: OCA5_c09360 or OCA5_c31790

2. Prephenate:NAD+ oxidoreductase(decarboxylating), EC 1.3.1.12, 1.3.1.43, 1.3.1.52
   prephenate + NAD(+) <=> NADH(2-) + CO(2) + 3-(4-hydroxyphenyl)pyruvate  (intracellular)
   Genes: OCA5_c31800 or MetaCyc_GJPZ_3178_MONOMER

Genes: OCA5_c09360, OCA5_c31790, OCA5_c31800, MetaCyc_GJPZ_3178_MONOMER

Subsystem: Novobiocin biosynthesis